Pathway: Biosynthesis of amino acids - Methanosarcina sp. WWM596
KEGG pathway meq01230
Organism: Methanosarcina sp. WWM596 (Prokaryotes > Archaea > Methanobacteriota > Methanosarcina)
Derived from the reference map by orthology, which does not show that the pathway is active here.
Class: Pathway map

Valine/isoleucine biosynthesis, pyruvate => valine / 2-oxobutanoate => isoleucine (module M00019, complete in this genome)
(1) Pyruvate => (S)-2-Acetolactate. (S)-2-Acetolactate + CO2 <=> 2 Pyruvate (R00226, EC 2.2.1.6). Catalysed by acetolactate synthase I/II/III large subunit: MSWHS_0861, MSWHS_2788; acetolactate synthase I/III small subunit: MSWHS_0862.
(2) (S)-2-Acetolactate <=> 3-Hydroxy-3-methyl-2-oxobutanoic acid (R05071, EC 1.1.1.86). Catalysed by ketol-acid reductoisomerase: MSWHS_0863.
(3) 3-Hydroxy-3-methyl-2-oxobutanoic acid => (R)-2,3-Dihydroxy-3-methylbutanoate. (R)-2,3-Dihydroxy-3-methylbutanoate + NADP+ <=> 3-Hydroxy-3-methyl-2-oxobutanoic acid + NADPH + H+ (R04440, EC 1.1.1.86). Catalysed by ketol-acid reductoisomerase: MSWHS_0863.
* Alternative to steps 2-3: (S)-2-Acetolactate => (R)-2,3-Dihydroxy-3-methylbutanoate. (R)-2,3-Dihydroxy-3-methylbutanoate + NADP+ <=> (S)-2-Acetolactate + NADPH + H+ (R04439, EC 1.1.1.86). Catalysed by ketol-acid reductoisomerase: MSWHS_0863.
(4) (R)-2,3-Dihydroxy-3-methylbutanoate => 3-Methyl-2-oxobutanoic acid. (R)-2,3-Dihydroxy-3-methylbutanoate <=> 3-Methyl-2-oxobutanoic acid + H2O (R04441, EC 4.2.1.9). Catalysed by dihydroxy-acid dehydratase: MSWHS_1240.
(5) 3-Methyl-2-oxobutanoic acid <=> L-Valine. L-Valine + 2-Oxoglutarate <=> 3-Methyl-2-oxobutanoic acid + L-Glutamate (R01214, EC 2.6.1.42). Catalysed by branched-chain amino acid aminotransferase: MSWHS_2050.
(6) New starting compound: 2-Oxobutanoate => (S)-2-Aceto-2-hydroxybutanoate. Pyruvate + 2-Oxobutanoate <=> (S)-2-Aceto-2-hydroxybutanoate + CO2 (R08648, EC 2.2.1.6). Catalysed by acetolactate synthase I/II/III large subunit: MSWHS_0861, MSWHS_2788; acetolactate synthase I/III small subunit: MSWHS_0862.
(7) (S)-2-Aceto-2-hydroxybutanoate <=> (R)-3-Hydroxy-3-methyl-2-oxopentanoate (R05069, EC 1.1.1.86). Catalysed by ketol-acid reductoisomerase: MSWHS_0863.
(8) (R)-3-Hydroxy-3-methyl-2-oxopentanoate => (R)-2,3-Dihydroxy-3-methylpentanoate. (R)-2,3-Dihydroxy-3-methylpentanoate + NADP+ <=> (R)-3-Hydroxy-3-methyl-2-oxopentanoate + NADPH + H+ (R05068, EC 1.1.1.86). Catalysed by ketol-acid reductoisomerase: MSWHS_0863.
(9) (R)-2,3-Dihydroxy-3-methylpentanoate => (S)-3-Methyl-2-oxopentanoic acid. (R)-2,3-Dihydroxy-3-methylpentanoate <=> (S)-3-Methyl-2-oxopentanoic acid + H2O (R05070, EC 4.2.1.9). Catalysed by dihydroxy-acid dehydratase: MSWHS_1240.
(10) (S)-3-Methyl-2-oxopentanoic acid <=> L-Isoleucine. L-Isoleucine + 2-Oxoglutarate <=> (S)-3-Methyl-2-oxopentanoic acid + L-Glutamate (R02199, EC 2.6.1.42). Catalysed by branched-chain amino acid aminotransferase: MSWHS_2050.

Glycolysis, core module involving three-carbon compounds (module M00002, complete in this genome)
(1) Glycerone phosphate <=> D-Glyceraldehyde 3-phosphate. D-Glyceraldehyde 3-phosphate <=> Glycerone phosphate (R01015, EC 5.3.1.1). Catalysed by triosephosphate isomerase (TIM): MSWHS_0038.
(2) D-Glyceraldehyde 3-phosphate <=> 3-Phospho-D-glyceroyl phosphate. D-Glyceraldehyde 3-phosphate + Orthophosphate + NAD+ <=> 3-Phospho-D-glyceroyl phosphate + NADH + H+ (R01061, EC 1.2.1.59). Catalysed by glyceraldehyde-3-phosphate dehydrogenase (NAD(P)+) (phosphorylating): MSWHS_1783. Alternatively: D-Glyceraldehyde 3-phosphate + Orthophosphate + NADP+ <=> 3-Phospho-D-glyceroyl phosphate + NADPH + H+ (R01063, EC 1.2.1.59). Catalysed by glyceraldehyde-3-phosphate dehydrogenase (NAD(P)+) (phosphorylating): MSWHS_1783.
(3) 3-Phospho-D-glyceroyl phosphate <=> 3-Phospho-D-glycerate. ATP + 3-Phospho-D-glycerate <=> ADP + 3-Phospho-D-glyceroyl phosphate (R01512, EC 2.7.2.3). Catalysed by phosphoglycerate kinase: MSWHS_2715.
(4) 3-Phospho-D-glycerate <=> 2-Phospho-D-glycerate. 2-Phospho-D-glycerate <=> 3-Phospho-D-glycerate (R01518, EC 5.4.2.11, 5.4.2.12). Catalysed by 2,3-bisphosphoglycerate-dependent phosphoglycerate mutase: MSWHS_2994; 2,3-bisphosphoglycerate-independent phosphoglycerate mutase: MSWHS_0392; 2,3-bisphosphoglycerate-independent phosphoglycerate mutase: MSWHS_3298.
(5) 2-Phospho-D-glycerate <=> Phosphoenolpyruvate. 2-Phospho-D-glycerate <=> Phosphoenolpyruvate + H2O (R00658, EC 4.2.1.11). Catalysed by enolase 1/2/3: MSWHS_1226.
(6) Phosphoenolpyruvate => Pyruvate. ATP + Pyruvate <=> ADP + Phosphoenolpyruvate (R00200, EC 2.7.1.40). Catalysed by pyruvate kinase: MSWHS_0821.

Tryptophan biosynthesis, chorismate => tryptophan (module M00023, complete in this genome)
(1) Chorismate => Anthranilate. Chorismate + Ammonia <=> Anthranilate + Pyruvate + H2O (R00985, EC 4.1.3.27). Catalysed by anthranilate synthase component I: MSWHS_1878; anthranilate synthase component II: MSWHS_1879. Alternatively: Chorismate + L-Glutamine <=> Anthranilate + Pyruvate + L-Glutamate (R00986, EC 4.1.3.27). Catalysed by anthranilate synthase component I: MSWHS_1878; anthranilate synthase component II: MSWHS_1879.
(2) Anthranilate => N-(5-Phospho-D-ribosyl)anthranilate. N-(5-Phospho-D-ribosyl)anthranilate + Diphosphate <=> Anthranilate + 5-Phospho-alpha-D-ribose 1-diphosphate (R01073, EC 2.4.2.18). Catalysed by anthranilate phosphoribosyltransferase: MSWHS_1876.
(3) N-(5-Phospho-D-ribosyl)anthranilate <=> 1-(2-Carboxyphenylamino)-1-deoxy-D-ribulose 5-phosphate (R03509, EC 5.3.1.24). Catalysed by phosphoribosylanthranilate isomerase: MSWHS_1877.
(4) 1-(2-Carboxyphenylamino)-1-deoxy-D-ribulose 5-phosphate => Indoleglycerol phosphate. 1-(2-Carboxyphenylamino)-1-deoxy-D-ribulose 5-phosphate <=> Indoleglycerol phosphate + CO2 + H2O (R03508, EC 4.1.1.48). Catalysed by indole-3-glycerol phosphate synthase: MSWHS_1873.
(5) Indoleglycerol phosphate => L-Tryptophan. L-Serine + Indoleglycerol phosphate <=> L-Tryptophan + D-Glyceraldehyde 3-phosphate + H2O (R02722, EC 4.2.1.20). Catalysed by tryptophan synthase alpha chain: MSWHS_1875; tryptophan synthase beta chain: MSWHS_1874; tryptophan synthase beta chain: MSWHS_0636.

Ornithine biosynthesis, glutamate => ornithine (module M00028, complete in this genome)
(1) L-Glutamate => N-Acetyl-L-glutamate. Acetyl-CoA + L-Glutamate <=> CoA + N-Acetyl-L-glutamate (R00259, EC 2.3.1.1). Catalysed by amino-acid N-acetyltransferase: MSWHS_0165, MSWHS_2060; glutamate N-acetyltransferase / amino-acid N-acetyltransferase: MSWHS_2731.
(2) N-Acetyl-L-glutamate => N-Acetyl-L-glutamate 5-phosphate. ATP + N-Acetyl-L-glutamate <=> ADP + N-Acetyl-L-glutamate 5-phosphate (R02649, EC 2.7.2.8). Catalysed by acetylglutamate kinase: MSWHS_0122.
(3) N-Acetyl-L-glutamate 5-phosphate => N-Acetyl-L-glutamate 5-semialdehyde. N-Acetyl-L-glutamate 5-semialdehyde + Orthophosphate + NADP+ <=> N-Acetyl-L-glutamate 5-phosphate + NADPH + H+ (R03443, EC 1.2.1.38). Catalysed by N-acetyl-gamma-glutamyl-phosphate reductase: MSWHS_2729.
(4) N-Acetyl-L-glutamate 5-semialdehyde => N-Acetylornithine. N-Acetylornithine + 2-Oxoglutarate <=> N-Acetyl-L-glutamate 5-semialdehyde + L-Glutamate (R02283, EC 2.6.1.11). Catalysed by acetylornithine/N-succinyldiaminopimelate aminotransferase: MSWHS_3312.
(5) N-Acetylornithine => L-Ornithine. N-Acetylornithine + L-Glutamate <=> L-Ornithine + N-Acetyl-L-glutamate (R02282, EC 2.3.1.35). Catalysed by glutamate N-acetyltransferase / amino-acid N-acetyltransferase: MSWHS_2731.

Isoleucine biosynthesis, pyruvate => 2-oxobutanoate (module M00535, complete in this genome)
(1) Pyruvate => (R)-2-Methylmalate. Acetyl-CoA + Pyruvate + H2O <=> (R)-2-Methylmalate + CoA (R07399, EC 2.3.3.21). Catalysed by (R)-citramalate synthase: MSWHS_0860.
(2) (R)-2-Methylmalate => 2-Methylmaleate. (R)-2-Methylmalate <=> 2-Methylmaleate + H2O (R03896, EC 4.2.1.35). Catalysed by 3-isopropylmalate/(R)-2-methylmalate dehydratase large subunit: MSWHS_2944; 3-isopropylmalate/(R)-2-methylmalate dehydratase small subunit: MSWHS_0137.
(3) 2-Methylmaleate => D-erythro-3-Methylmalate. 2-Methylmaleate + H2O <=> D-erythro-3-Methylmalate (R03898, EC 4.2.1.35). Catalysed by 3-isopropylmalate/(R)-2-methylmalate dehydratase large subunit: MSWHS_2944; 3-isopropylmalate/(R)-2-methylmalate dehydratase small subunit: MSWHS_0137.
(4) D-erythro-3-Methylmalate => 2-Oxobutanoate. 2-Oxobutanoate + CO2 + NADH + H+ <=> D-erythro-3-Methylmalate + NAD+ (R00994, EC 1.1.1.85). Catalysed by 3-isopropylmalate dehydrogenase: MSWHS_0136.

Serine biosynthesis, glycerate-3P => serine (module M00020, complete in this genome)
(1) 3-Phospho-D-glycerate <=> 3-Phosphonooxypyruvate. 3-Phospho-D-glycerate + NAD+ <=> 3-Phosphonooxypyruvate + NADH + H+ (R01513, EC 1.1.1.95). Catalysed by D-3-phosphoglycerate dehydrogenase / 2-oxoglutarate reductase: MSWHS_2312.
(2) 3-Phosphonooxypyruvate <=> O-Phospho-L-serine. O-Phospho-L-serine + 2-Oxoglutarate <=> 3-Phosphonooxypyruvate + L-Glutamate (R04173, EC 2.6.1.52). Catalysed by phosphoserine aminotransferase: MSWHS_1722.
(3) O-Phospho-L-serine => L-Serine. O-Phospho-L-serine + H2O <=> L-Serine + Orthophosphate (R00582, EC 3.1.3.3). Catalysed by phosphoserine phosphatase: MSWHS_0505.

Citrate cycle, first carbon oxidation, oxaloacetate => 2-oxoglutarate (module M00010, complete in this genome)
(1) Oxaloacetate + Acetyl-CoA => Citrate. Citrate + CoA <=> Acetyl-CoA + H2O + Oxaloacetate (R00351, EC 2.3.3.1, 2.3.3.3). Catalysed by citrate synthase: MSWHS_0173; citrate (Re)-synthase: MSWHS_2095.
(2) Citrate => Isocitrate. Citrate <=> cis-Aconitate + H2O (R01325, EC 4.2.1.3). Catalysed by aconitate hydratase: MSWHS_0174. Then: Isocitrate <=> cis-Aconitate + H2O (R01900, EC 4.2.1.3). Catalysed by aconitate hydratase: MSWHS_0174. Alternatively: Citrate <=> Isocitrate (R01324, EC 4.2.1.3). Catalysed by aconitate hydratase: MSWHS_0174.
(3) Isocitrate => 2-Oxoglutarate. Isocitrate + NAD+ <=> 2-Oxoglutarate + CO2 + NADH + H+ (R00709, EC 1.1.1.41). Catalysed by isocitrate dehydrogenase (NAD+): MSWHS_2094.

Proline biosynthesis, glutamate => proline (module M00015, complete in this genome)
(1) L-Glutamate => L-Glutamyl 5-phosphate. ATP + L-Glutamate <=> ADP + L-Glutamyl 5-phosphate (R00239, EC 2.7.2.11). Catalysed by glutamate 5-kinase: MSWHS_0578.
(2) L-Glutamyl 5-phosphate => L-Glutamate 5-semialdehyde. L-Glutamate 5-semialdehyde + Orthophosphate + NADP+ <=> L-Glutamyl 5-phosphate + NADPH + H+ (R03313, EC 1.2.1.41). Catalysed by glutamate-5-semialdehyde dehydrogenase: MSWHS_0577.
(3) L-Glutamate 5-semialdehyde => (S)-1-Pyrroline-5-carboxylate. L-Glutamate 5-semialdehyde <=> (S)-1-Pyrroline-5-carboxylate + H2O (R03314). Non-enzymatic.
(4) (S)-1-Pyrroline-5-carboxylate => L-Proline. L-Proline + NADP+ <=> (S)-1-Pyrroline-5-carboxylate + NADPH + H+ (R01251, EC 1.5.1.2). Catalysed by pyrroline-5-carboxylate reductase: MSWHS_0579.

Pentose phosphate pathway, archaea, fructose-6P => ribose-5P (module M00580, complete in this genome)
(1) D-Fructose 6-phosphate <=> D-arabino-Hex-3-ulose 6-phosphate. D-arabino-Hex-3-ulose 6-phosphate <=> D-Fructose 6-phosphate (R05339, EC 5.3.1.27). Catalysed by 6-phospho-3-hexuloisomerase: MSWHS_2937; 3-hexulose-6-phosphate synthase / 6-phospho-3-hexuloisomerase: MSWHS_1919.
(2) D-arabino-Hex-3-ulose 6-phosphate <=> D-Ribulose 5-phosphate. D-Ribulose 5-phosphate + Formaldehyde <=> D-arabino-Hex-3-ulose 6-phosphate (R05338, EC 4.1.2.43). Catalysed by bifunctional enzyme Fae/Hps: MSWHS_0037; 3-hexulose-6-phosphate synthase / 6-phospho-3-hexuloisomerase: MSWHS_1919.
(3) D-Ribulose 5-phosphate <=> D-Ribose 5-phosphate. D-Ribose 5-phosphate <=> D-Ribulose 5-phosphate (R01056, EC 5.3.1.6). Catalysed by ribose 5-phosphate isomerase A: MSWHS_3058.

Arginine biosynthesis, ornithine => arginine (module M00844, complete in this genome)
(1) Carbamoyl phosphate + L-Ornithine => L-Citrulline. Carbamoyl phosphate + L-Ornithine <=> Orthophosphate + L-Citrulline (R01398, EC 2.1.3.3). Catalysed by ornithine carbamoyltransferase: MSWHS_1098.
(2) L-Citrulline + L-Aspartate => N-(L-Arginino)succinate. ATP + L-Citrulline + L-Aspartate <=> AMP + Diphosphate + N-(L-Arginino)succinate (R01954, EC 6.3.4.5). Catalysed by argininosuccinate synthase: MSWHS_1575.
(3) N-(L-Arginino)succinate => L-Arginine + Fumarate. N-(L-Arginino)succinate <=> Fumarate + L-Arginine (R01086, EC 4.3.2.1). Catalysed by argininosuccinate lyase: MSWHS_2813.

Lysine biosynthesis, DAP aminotransferase pathway, aspartate => lysine (module M00527, partly present)
(1) L-Aspartate => 4-Phospho-L-aspartate. ATP + L-Aspartate <=> ADP + 4-Phospho-L-aspartate (R00480, EC 2.7.2.4). Catalysed by aspartate kinase: MSWHS_3299.
(2) 4-Phospho-L-aspartate => L-Aspartate 4-semialdehyde. L-Aspartate 4-semialdehyde + Orthophosphate + NADP+ <=> 4-Phospho-L-aspartate + NADPH + H+ (R02291, EC 1.2.1.11). Catalysed by aspartate-semialdehyde dehydrogenase: MSWHS_0292.
(3) L-Aspartate 4-semialdehyde => (2S,4S)-4-Hydroxy-2,3,4,5-tetrahydrodipicolinate. L-Aspartate 4-semialdehyde + Pyruvate <=> (2S,4S)-4-Hydroxy-2,3,4,5-tetrahydrodipicolinate + H2O (R10147, EC 4.3.3.7). Catalysed by 4-hydroxy-tetrahydrodipicolinate synthase: MSWHS_1936.
(4) (2S,4S)-4-Hydroxy-2,3,4,5-tetrahydrodipicolinate => 2,3,4,5-Tetrahydrodipicolinate. 2,3,4,5-Tetrahydrodipicolinate + NAD+ + H2O <=> (2S,4S)-4-Hydroxy-2,3,4,5-tetrahydrodipicolinate + NADH + H+ (R04198, EC 1.17.1.8). Catalysed by 4-hydroxy-tetrahydrodipicolinate reductase: MSWHS_1935. Alternatively: 2,3,4,5-Tetrahydrodipicolinate + NADP+ + H2O <=> (2S,4S)-4-Hydroxy-2,3,4,5-tetrahydrodipicolinate + NADPH + H+ (R04199, EC 1.17.1.8). Catalysed by 4-hydroxy-tetrahydrodipicolinate reductase: MSWHS_1935.
(5) 2,3,4,5-Tetrahydrodipicolinate => LL-2,6-Diaminoheptanedioate. LL-2,6-Diaminoheptanedioate + 2-Oxoglutarate <=> 2,3,4,5-Tetrahydrodipicolinate + L-Glutamate + H2O (R07613, EC 2.6.1.83). Catalysed by LL-diaminopimelate aminotransferase: MSWHS_3102.
(6) LL-2,6-Diaminoheptanedioate => meso-2,6-Diaminoheptanedioate. Reaction R02735. No gene is listed for this step.
(7) meso-2,6-Diaminoheptanedioate => L-Lysine. meso-2,6-Diaminoheptanedioate <=> L-Lysine + CO2 (R00451, EC 4.1.1.20). Catalysed by diaminopimelate decarboxylase: MSWHS_2394.

Histidine biosynthesis, PRPP => histidine (module M00026, partly present)
(1) 5-Phospho-alpha-D-ribose 1-diphosphate => 1-(5-Phospho-D-ribosyl)-ATP. 1-(5-Phospho-D-ribosyl)-ATP + Diphosphate <=> ATP + 5-Phospho-alpha-D-ribose 1-diphosphate (R01071, EC 2.4.2.17). Catalysed by ATP phosphoribosyltransferase: MSWHS_0152.
(2) 1-(5-Phospho-D-ribosyl)-ATP => Phosphoribosyl-AMP. 1-(5-Phospho-D-ribosyl)-ATP + H2O <=> Phosphoribosyl-AMP + Diphosphate (R04035, EC 3.6.1.31). Catalysed by phosphoribosyl-ATP pyrophosphohydrolase: MSWHS_2943.
(3) Phosphoribosyl-AMP => 5-(5-Phospho-D-ribosylaminoformimino)-1-(5-phosphoribosyl)-imidazole-4-carboxamide. Phosphoribosyl-AMP + H2O <=> 5-(5-Phospho-D-ribosylaminoformimino)-1-(5-phosphoribosyl)-imidazole-4-carboxamide (R04037, EC 3.5.4.19). Catalysed by phosphoribosyl-AMP cyclohydrolase: MSWHS_2516.
(4) 5-(5-Phospho-D-ribosylaminoformimino)-1-(5-phosphoribosyl)-imidazole-4-carboxamide <=> N-(5'-Phospho-D-1'-ribulosylformimino)-5-amino-1-(5''-phospho-D-ribosyl)-4-imidazolecarboxamide (R04640, EC 5.3.1.16). Catalysed by phosphoribosylformimino-5-aminoimidazole carboxamide ribotide isomerase: MSWHS_0153, MSWHS_0498.
(5) N-(5'-Phospho-D-1'-ribulosylformimino)-5-amino-1-(5''-phospho-D-ribosyl)-4-imidazolecarboxamide => D-erythro-1-(Imidazol-4-yl)glycerol 3-phosphate. N-(5'-Phospho-D-1'-ribulosylformimino)-5-amino-1-(5''-phospho-D-ribosyl)-4-imidazolecarboxamide + L-Glutamine <=> D-erythro-1-(Imidazol-4-yl)glycerol 3-phosphate + 1-(5'-Phosphoribosyl)-5-amino-4-imidazolecarboxamide + L-Glutamate (R04558, EC 4.3.2.10). Catalysed by imidazole glycerol-phosphate synthase subunit HisF: MSWHS_2372; imidazole glycerol-phosphate synthase subunit HisH: MSWHS_2522.
(6) D-erythro-1-(Imidazol-4-yl)glycerol 3-phosphate => 3-(Imidazol-4-yl)-2-oxopropyl phosphate. D-erythro-1-(Imidazol-4-yl)glycerol 3-phosphate <=> 3-(Imidazol-4-yl)-2-oxopropyl phosphate + H2O (R03457, EC 4.2.1.19). Catalysed by imidazoleglycerol-phosphate dehydratase: MSWHS_0154.
(7) 3-(Imidazol-4-yl)-2-oxopropyl phosphate => L-Histidinol phosphate. L-Histidinol phosphate + 2-Oxoglutarate <=> 3-(Imidazol-4-yl)-2-oxopropyl phosphate + L-Glutamate (R03243, EC 2.6.1.9). Catalysed by histidinol-phosphate aminotransferase: MSWHS_3313.
(8) L-Histidinol phosphate => L-Histidinol. Reaction R03013. No gene is listed for this step.
(9) L-Histidinol => L-Histidinal. L-Histidinol + NAD+ <=> L-Histidinal + NADH + H+ (R03012, EC 1.1.1.23). Catalysed by histidinol dehydrogenase: MSWHS_0639.
(10) L-Histidinal => L-Histidine. L-Histidinal + H2O + NAD+ <=> L-Histidine + NADH + H+ (R01163, EC 1.1.1.23). Catalysed by histidinol dehydrogenase: MSWHS_0639.

Methionine biosynthesis, aspartate => homoserine => methionine (module M00017, partly present)
(1) L-Aspartate => 4-Phospho-L-aspartate. Reaction R00480 (MSWHS_3299), as in step 1 of module M00527.
(2) 4-Phospho-L-aspartate => L-Aspartate 4-semialdehyde. Reaction R02291 (MSWHS_0292), as in step 2 of module M00527.
(3) L-Aspartate 4-semialdehyde => L-Homoserine. L-Homoserine + NAD+ <=> L-Aspartate 4-semialdehyde + NADH + H+ (R01773, EC 1.1.1.3). Catalysed by homoserine dehydrogenase: MSWHS_1884. Alternatively: L-Homoserine + NADP+ <=> L-Aspartate 4-semialdehyde + NADPH + H+ (R01775, EC 1.1.1.3). Catalysed by homoserine dehydrogenase: MSWHS_1884.
(4) L-Homoserine => O-Succinyl-L-homoserine. Succinyl-CoA + L-Homoserine <=> CoA + O-Succinyl-L-homoserine (R01777, EC 2.3.1.46). Catalysed by homoserine O-acetyltransferase/O-succinyltransferase: MSWHS_1545.
(5) O-Succinyl-L-homoserine => L-Cystathionine. Reaction R03260. No gene is listed for this step.
(6) From the product of step 3: L-Homoserine => O-Phospho-L-homoserine. Reaction R01771. No gene is listed for this step.
(7) O-Phospho-L-homoserine => L-Cystathionine. Reaction R13363. No gene is listed for this step.
(8) L-Cystathionine => L-Homocysteine. Reaction R01286. No gene is listed for this step.
(9) L-Homocysteine => L-Methionine. 5-Methyltetrahydropteroyltri-L-glutamate + L-Homocysteine <=> Tetrahydropteroyltri-L-glutamate + L-Methionine (R04405, EC 2.1.1.14). Catalysed by 5-methyltetrahydropteroyltriglutamate--homocysteine methyltransferase: MSWHS_1179, MSWHS_3370, MSWHS_3371.

Shikimate pathway, phosphoenolpyruvate + erythrose-4P => chorismate (module M00022, partly present)
(1) Phosphoenolpyruvate + D-Erythrose 4-phosphate => 2-Dehydro-3-deoxy-D-arabino-heptonate 7-phosphate. Reaction R01826. No gene is listed for this step.
(2) 2-Dehydro-3-deoxy-D-arabino-heptonate 7-phosphate => 3-Dehydroquinate. Reaction R03083. No gene is listed for this step.
(3) 3-Dehydroquinate => 3-Dehydroshikimate. 3-Dehydroquinate <=> 3-Dehydroshikimate + H2O (R03084, EC 4.2.1.10). Catalysed by 3-dehydroquinate dehydratase I: MSWHS_0054.
(4) 3-Dehydroshikimate => Shikimate. Shikimate + NADP+ <=> 3-Dehydroshikimate + NADPH + H+ (R02413, EC 1.1.1.25). Catalysed by shikimate dehydrogenase: MSWHS_0053.
(5) Shikimate => Shikimate 3-phosphate. ATP + Shikimate <=> ADP + Shikimate 3-phosphate (R02412, EC 2.7.1.71). Catalysed by shikimate kinase: MSWHS_2932, MSWHS_3046.
(6) Shikimate 3-phosphate => 5-O-(1-Carboxyvinyl)-3-phosphoshikimate. Phosphoenolpyruvate + Shikimate 3-phosphate <=> Orthophosphate + 5-O-(1-Carboxyvinyl)-3-phosphoshikimate (R03460, EC 2.5.1.19). Catalysed by 3-phosphoshikimate 1-carboxyvinyltransferase: MSWHS_0094.
(7) 5-O-(1-Carboxyvinyl)-3-phosphoshikimate => Chorismate. 5-O-(1-Carboxyvinyl)-3-phosphoshikimate <=> Chorismate + Orthophosphate (R01714, EC 4.2.3.5). Catalysed by chorismate synthase: MSWHS_2364.

Phenylalanine biosynthesis, chorismate => phenylpyruvate => phenylalanine (module M00024, partly present)
(1) Chorismate <=> Prephenate (R01715, EC 5.4.99.5). Catalysed by chorismate mutase: MSWHS_2931.
(2) Prephenate => Phenylpyruvate. Prephenate <=> Phenylpyruvate + H2O + CO2 (R01373, EC 4.2.1.51). Catalysed by prephenate dehydratase: MSWHS_0974.
(3) Phenylpyruvate => L-Phenylalanine. L-Phenylalanine + 2-Oxoglutarate <=> Phenylpyruvate + L-Glutamate (R00694, EC 2.6.1.1, 2.6.1.9). Catalysed by aspartate aminotransferase: MSWHS_1254, MSWHS_2938; histidinol-phosphate aminotransferase: MSWHS_3313.

Tyrosine biosynthesis, chorismate => HPP => tyrosine (module M00025, partly present)
(1) Chorismate => Prephenate. Reaction R01715 (MSWHS_2931), as in step 1 of module M00024.
(2) Prephenate => 3-(4-Hydroxyphenyl)pyruvate. Prephenate + NAD+ <=> 3-(4-Hydroxyphenyl)pyruvate + CO2 + NADH + H+ (R01728, EC 1.3.1.12). Catalysed by prephenate dehydrogenase: MSWHS_0052.
(3) 3-(4-Hydroxyphenyl)pyruvate => L-Tyrosine. L-Tyrosine + 2-Oxoglutarate <=> 3-(4-Hydroxyphenyl)pyruvate + L-Glutamate (R00734, EC 2.6.1.1, 2.6.1.9). Catalysed by aspartate aminotransferase: MSWHS_1254, MSWHS_2938; histidinol-phosphate aminotransferase: MSWHS_3313.

Further reactions
* N-Succinyl-2-L-amino-6-oxoheptanedioate => N-Succinyl-LL-2,6-diaminoheptanedioate. N-Succinyl-LL-2,6-diaminoheptanedioate + 2-Oxoglutarate <=> N-Succinyl-2-L-amino-6-oxoheptanedioate + L-Glutamate (R04475, EC 2.6.1.17). Catalysed by acetylornithine/N-succinyldiaminopimelate aminotransferase: MSWHS_3312.
* L-Methionine => S-Adenosyl-L-methionine. Orthophosphate + Diphosphate + S-Adenosyl-L-methionine <=> ATP + L-Methionine + H2O (R00177, EC 2.5.1.6). Catalysed by S-adenosylmethionine synthetase: MSWHS_0151, MSWHS_2691.
* 2-Oxoglutarate + Acetyl-CoA => (R)-2-Hydroxybutane-1,2,4-tricarboxylate. Acetyl-CoA + H2O + 2-Oxoglutarate <=> (R)-2-Hydroxybutane-1,2,4-tricarboxylate + CoA (R00271, EC 2.3.3.14). Catalysed by methanogen homocitrate synthase: MSWHS_1780.
* (R)-2-Hydroxybutane-1,2,4-tricarboxylate => (Z)-But-1-ene-1,2,4-tricarboxylate. (R)-2-Hydroxybutane-1,2,4-tricarboxylate <=> (Z)-But-1-ene-1,2,4-tricarboxylate + H2O (R03444, EC 4.2.1.114). Catalysed by methanogen homoaconitase large subunit: MSWHS_1027; methanogen homoaconitase small subunit: MSWHS_0885.
* (Z)-But-1-ene-1,2,4-tricarboxylate => Homoisocitrate. Homoisocitrate <=> (Z)-But-1-ene-1,2,4-tricarboxylate + H2O (R04371, EC 4.2.1.114). Catalysed by methanogen homoaconitase large subunit: MSWHS_1027; methanogen homoaconitase small subunit: MSWHS_0885.
* (R)-2-Hydroxybutane-1,2,4-tricarboxylate <=> Homoisocitrate (R09720, EC 4.2.1.114). Catalysed by methanogen homoaconitase large subunit: MSWHS_1027; methanogen homoaconitase small subunit: MSWHS_0885.
* Homoisocitrate => 2-Oxoadipate. Homoisocitrate + NAD+ <=> 2-Oxoadipate + CO2 + NADH + H+ (R01934, EC 1.1.1.87). Catalysed by methanogen homoisocitrate dehydrogenase: MSWHS_0888.
* O-Phospho-L-homoserine => L-Threonine. O-Phospho-L-homoserine + H2O <=> L-Threonine + Orthophosphate (R01466, EC 4.2.3.1). Catalysed by threonine synthase: MSWHS_2928.
* D-Fructose 1,6-bisphosphate <=> D-Glyceraldehyde 3-phosphate. D-Fructose 1,6-bisphosphate <=> Glycerone phosphate + D-Glyceraldehyde 3-phosphate (R01068, EC 4.1.2.13). Catalysed by fructose-bisphosphate aldolase / 6-deoxy-5-ketofructose 1-phosphate synthase: MSWHS_0822; fructose-bisphosphate aldolase / 2-amino-3,7-dideoxy-D-threo-hept-6-ulosonate synthase: MSWHS_0056, MSWHS_0301.
* L-Arogenate => L-Phenylalanine. L-Arogenate <=> L-Phenylalanine + H2O + CO2 (R00691, EC 4.2.1.51). Catalysed by prephenate dehydratase: MSWHS_0974.
* D-Ribose 5-phosphate => 5-Phospho-alpha-D-ribose 1-diphosphate. ATP + D-Ribose 5-phosphate <=> AMP + 5-Phospho-alpha-D-ribose 1-diphosphate (R01049, EC 2.7.6.1). Catalysed by ribose-phosphate pyrophosphokinase: MSWHS_2861.
* Pyruvate => Oxaloacetate. ATP + Pyruvate + HCO3- <=> ADP + Orthophosphate + Oxaloacetate (R00344, EC 6.4.1.1). Catalysed by pyruvate carboxylase subunit A: MSWHS_0435; pyruvate carboxylase subunit B: MSWHS_0434.
* 3-Methyl-2-oxobutanoic acid => alpha-Isopropylmalate. alpha-Isopropylmalate + CoA <=> Acetyl-CoA + 3-Methyl-2-oxobutanoic acid + H2O (R01213, EC 2.3.3.13). Catalysed by 2-isopropylmalate synthase: MSWHS_0034.
* alpha-Isopropylmalate => (2R,3S)-3-Isopropylmalate. (2R,3S)-3-Isopropylmalate <=> alpha-Isopropylmalate (R10170, EC 4.2.1.33). Catalysed by 3-isopropylmalate/(R)-2-methylmalate dehydratase large subunit: MSWHS_2944; 3-isopropylmalate/(R)-2-methylmalate dehydratase small subunit: MSWHS_0137.
* (2R,3S)-3-Isopropylmalate => 4-Methyl-2-oxopentanoate. (2R,3S)-3-Isopropylmalate + NAD+ <=> 4-Methyl-2-oxopentanoate + CO2 + NADH + H+ (R10052, EC 1.1.1.85). Catalysed by 3-isopropylmalate dehydrogenase: MSWHS_0136.
* L-Aspartate <=> Oxaloacetate. L-Aspartate + 2-Oxoglutarate <=> Oxaloacetate + L-Glutamate (R00355, EC 2.6.1.1). Catalysed by aspartate aminotransferase: MSWHS_1254, MSWHS_2938.
* L-Aspartate => L-Asparagine. ATP + L-Aspartate + L-Glutamine + H2O <=> AMP + Diphosphate + L-Asparagine + L-Glutamate (R00578, EC 6.3.5.4). Catalysed by asparagine synthase (glutamine-hydrolysing): MSWHS_1760.
* L-Glutamate => L-Glutamine. ATP + L-Glutamate + Ammonia <=> ADP + Orthophosphate + L-Glutamine (R00253, EC 6.3.1.2). Catalysed by glutamine synthetase: MSWHS_1405, MSWHS_2156.
* L-Glutamine => L-Glutamate. 2 L-Glutamate + NADP+ <=> L-Glutamine + 2-Oxoglutarate + NADPH + H+ (R00114, EC 1.4.1.13). Catalysed by glutamate synthase (NADPH) small chain: MSWHS_0867.
* Glycine <=> L-Serine. 5,10-Methylenetetrahydrofolate + Glycine + H2O <=> Tetrahydrofolate + L-Serine (R00945, EC 2.1.2.1). Catalysed by glycine hydroxymethyltransferase: MSWHS_0657.
* D-Fructose 6-phosphate <=> D-Fructose 1,6-bisphosphate. ADP + D-Fructose 6-phosphate <=> AMP + D-Fructose 1,6-bisphosphate (R05805, EC 2.7.1.146). Catalysed by ADP-dependent phosphofructokinase/glucokinase: MSWHS_2732, MSWHS_2733.
* (S)-1-Pyrroline-5-carboxylate => L-Proline. L-Proline + NAD+ <=> (S)-1-Pyrroline-5-carboxylate + NADH + H+ (R01248, EC 1.5.1.2). Catalysed by pyrroline-5-carboxylate reductase: MSWHS_0579.
* L-Histidinol => L-Histidine. L-Histidinol + 2 NAD+ + H2O <=> L-Histidine + 2 NADH + 2 H+ (R01158, EC 1.1.1.23). Catalysed by histidinol dehydrogenase: MSWHS_0639.
* L-Leucine <=> 4-Methyl-2-oxopentanoate. L-Leucine + 2-Oxoglutarate <=> 4-Methyl-2-oxopentanoate + L-Glutamate (R01090, EC 2.6.1.42). Catalysed by branched-chain amino acid aminotransferase: MSWHS_2050.

Modules complete in this genome
* Valine/isoleucine biosynthesis, pyruvate => valine / 2-oxobutanoate => isoleucine (M00019)
* Serine biosynthesis, glycerate-3P => serine (M00020)
* Tryptophan biosynthesis, chorismate => tryptophan (M00023)
* Ornithine biosynthesis, glutamate => ornithine (M00028)
* Citrate cycle, first carbon oxidation, oxaloacetate => 2-oxoglutarate (M00010)
* Glycolysis, core module involving three-carbon compounds (M00002)
* PRPP biosynthesis, ribose-5P => PRPP (M00005)
* Proline biosynthesis, glutamate => proline (M00015)
* Isoleucine biosynthesis, pyruvate => 2-oxobutanoate (M00535)
* 2-Oxocarboxylic acid chain extension, 2-oxoglutarate => 2-oxoadipate => 2-oxopimelate => 2-oxosuberate (M00608)
* Pentose phosphate pathway, archaea, fructose-6P => ribose-5P (M00580)
* Leucine biosynthesis, 2-oxoisovalerate => 2-oxoisocaproate (M00432)
* Arginine biosynthesis, ornithine => arginine (M00844)
